Cardiolipin Biosynthesis CL(22:5(4Z,7Z,10Z,13Z,16Z)/14:0/14:0/16:1(9Z)) (SMP0229546)

Organism: Homo sapiens
Category: Metabolite Pathway / Metabolic

Description:
Cardiolipin (CL) is an important component of the inner mitochondrial membrane where it constitutes about 20% of the total lipid composition. It is essential for the optimal function of numerous enzymes that are involved in mitochondrial energy metabolism (Wikipedia). Cardiolipin biosynthesis occurs mainly in the mitochondria, but there also exists an alternative synthesis route for CDP-diacylglycerol that takes place in the endoplasmic reticulum. This second route may supplement this pathway. All membrane-localized enzymes are coloured dark green in the image. First, dihydroxyacetone phosphate (or glycerone phosphate) from glycolysis is used by the cytosolic enzyme glycerol-3-phosphate dehydrogenase [NAD(+)] to synthesize sn-glycerol 3-phosphate. Second, the mitochondrial outer membrane enzyme glycerol-3-phosphate acyltransferase esterifies an acyl-group to the sn-1 position of sn-glycerol 3-phosphate to form 1-acyl-sn-glycerol 3-phosphate (lysophosphatidic acid or LPA). Third, the enzyme 1-acyl-sn-glycerol-3-phosphate acyltransferase converts LPA into phosphatidic acid (PA or 1,2-diacyl-sn-glycerol 3-phosphate) by esterifying an acyl-group to the sn-2 position of the glycerol backbone. PA is then transferred to the inner mitochondrial membrane to continue cardiolipin synthesis. Fourth, magnesium-dependent phosphatidate cytidylyltransferase catalyzes the conversion of PA into CDP-diacylglycerol. Fifth, CDP-diacylglycerol--glycerol-3-phosphate 3-phosphatidyltransferase synthesizes phosphatidylglycerophosphate (PGP). Sixth, phosphatidylglycerophosphatase and protein-tyrosine phosphatase dephosphorylates PGP to form phosphatidylglycerol (PG). Last, cardiolipin synthase catalyzes the synthesis of cardiolipin by transferring a phosphatidyl group from a second CDP-diacylglycerol to PG. It requires a divalent metal cation cofactor.

Proteins:
Glycerol-3-phosphate dehydrogenase [NAD(+)], cytoplasmic (GPD1, P21695); 1-Acyl-sn-glycerol-3-phosphate acyltransferase epsilon (AGPAT5, Q9NUQ2); Phosphatidate cytidylyltransferase 2 (CDS2, O95674); CDP-diacylglycerol--glycerol-3-phosphate 3-phosphatidyltransferase, mitochondrial (PGS1, Q32NB8); Phosphatidylglycerophosphatase and protein-tyrosine phosphatase 1 (PTPMT1, Q8WUK0); Cardiolipin synthase (CRLS1, Q9UJA2); Glycerol-3-phosphate acyltransferase

Genes in the diagram:
GPAM

Metabolites:
CDP-DG(14:0/16:1(9Z)); Coenzyme A; Cytidine monophosphate; Cytidine triphosphate; Dihydroxyacetone phosphate; Glycerol 3-phosphate; Hydrogen Ion; LysoPA(22:5(4Z,7Z,10Z,13Z,16Z)/0:0); NAD; NADH; Osbondoyl-CoA; PA(22:5(4Z,7Z,10Z,13Z,16Z)/14:0); PG(16:0/16:0); Phosphate; Pyrophosphate; Tetradecanoyl-CoA ; Water

Reactions among these elements:
1. Dihydroxyacetone phosphate + NADH => Glycerol 3-phosphate + NAD; catalysed by Glycerol-3-phosphate dehydrogenase [NAD(+)], cytoplasmic (GPD1)
2. Osbondoyl-CoA + Glycerol 3-phosphate => Coenzyme A + LysoPA(22:5(4Z,7Z,10Z,13Z,16Z)/0:0); catalysed by Glycerol-3-phosphate acyltransferase (GPAM)

References:
PMID 16678169, PMID 21173190, PMID 22409430, PMID 16460752, PMID 24549054, PMID 7772607, PMID 14702039, PMID 17974005